One subsystem of 553190.4 (emmamglass/Bacterial_Pathogens_GENRE_Database), a genome-scale metabolic model of Gardnerella vaginalis 409-05: 3 reactions and 3 genes.
The model file names no subsystems; reactions are grouped by the subsystem or pathway that their identifiers have in BiGG, VMH, KEGG or MetaCyc, so a group may be only a fragment of its pathway.
Gene identifiers with a prefix, such as gva:HMPREF0424_0440, appear to be sequence matches in KEGG and can belong to other species.

- L-Glutamate <=> D-Glutamate in the cytosol. Glutamate Racemase (EC 5.1.1.3), encoded by gva:HMPREF0424_0440.
- UDP-N-acetylmuramoyl-L-alanine + D-Glutamate + ATP => UDP-N-acetylmuramoyl-L-alanyl-D-glutamate + ADP + Phosphate + H+ in the cytosol. UDP-N-acetylmuramoyl-L-alanine:D-glutamate ligase(ADP-forming) (EC 6.3.2.9), encoded by gva:HMPREF0424_1103.
- ATP + L-Alanine + UDP-MurNAc => ADP + Phosphate + H+ + UDP-N-acetylmuramoyl-L-alanine in the cytosol. UDP-N-acetylmuramate:L-alanine ligase (ADP-forming) (EC 6.3.2.8), encoded by gva:HMPREF0424_1100.

Subsystem: D-Glutamine and D-glutamate metabolism